Reactions with no subsystem in Arabidopsis thaliana (part 6 of 17)
Subsystem of AraGEM2010_day_night_copy (LucianaMartins26/DielModels), a genome-scale metabolic model of Arabidopsis thaliana. It holds 2916 reactions and 1378 genes.

760. alpha-galactosidase, putative / melibiase, putative / alpha-D-galactoside galactohydrolase, putative
   Globotriaosylceramide Day + H2O_c Day <=> Lactosylceramide Day + alpha-D-Galactose Day  (cytosol Day)
   Genes: AT3G56310

761. glycosyl hydrolase family 20 protein
   Globoside Day + H2O_c Day <=> Globotriaosylceramide Day + N-Acetyl-D-galactosamine Day  (cytosol Day)
   Genes: HEXO2 [AT1G05590] or HEXO1 [AT3G55260]

762. glycosyl hydrolase family 20 protein
   GM2 Day + H2O_c Day => GM3 Day + N-Acetyl-D-galactosamine Day  (cytosol Day)
   Genes: HEXO2 [AT1G05590] or HEXO1 [AT3G55260]

763. glycosyl hydrolase family 35 protein
   GM1 Day + H2O_c Day => GM2 Day + Galactose Day  (cytosol Day)
   Genes: BGAL2 [AT3G52840] or AT3G54440

764. aldehyde dehydrogenase, mitochondrial (ALDH3)
   H2O_c Day + NAD+ Day + Perillyl aldehyde Day => H+_c Day + NADH Day + Perillic acid Day  (cytosol Day)
   Genes: ALDH2B7 [AT1G23800] or ALDH7B4 [AT1G54100] or ALDH2B4 [AT3G48000] or ALDH3I1 [AT4G34240]

765. cytochrome P450 ent-kaurene oxidase (GA3)
   H+_c Day + NADPH Day + Oxygen_c Day + ent-Kaurene Day => H2O_c Day + Kaur-16-en-18-ol Day + NADP+ Day  (cytosol Day)
   Genes: GA3 [AT5G25900]

766. enoyl-CoA hydratase/isomerase family protein
   H2O_c Day + cis-2-Methyl-5-isopropylhexa-2,5-dienoyl-CoA Day => 3-Hydroxy-2,6-dimethyl-5-methylene-heptanoyl-CoA Day  (cytosol Day)
   Genes: MFP2 [AT3G06860] or ECHIA [AT4G16210] or AT4G16800 or AIM1 [AT4G29010]

767. ketose-bisphosphate aldolase class-II family protein
   3-Hydroxy-2,6-dimethyl-5-methylene-heptanoyl-CoA Day + NAD+ Day => 2,6-Dimethyl-5-methylene-3-oxo-heptanoyl-CoA Day + H+_c Day + NADH Day  (cytosol Day)
   Genes: AT1G18270 or AT3G03330 or IBR1 [AT4G05530]

768. cytochrome P450 ent-kaurene oxidase (GA3)
   H+_c Day + Kaur-16-en-18-ol Day + NADPH Day + Oxygen_c Day => 2 H2O_c Day + Kaur-16-en-18-al Day + NADP+ Day  (cytosol Day)
   Genes: GA3 [AT5G25900]

769. enoyl-CoA hydratase/isomerase family protein
   H2O_c Day + trans-2-Methyl-5-isopropylhexa-2,5-dienoyl-CoA Day => 3-Hydroxy-2,6-dimethyl-5-methylene-heptanoyl-CoA Day  (cytosol Day)
   Genes: MFP2 [AT3G06860] or ECHIA [AT4G16210] or AT4G16800 or AIM1 [AT4G29010]

770. NAD-dependent epimerase/dehydratase family protein
   dTDP-glucose Day <=> 4,6-Dideoxy-4-oxo-dTDP-D-glucose Day + H2O_c Day  (cytosol Day)
   Genes: UXS5 [AT3G46440] or UXS1 [AT3G53520]

771. alkaline phytoceramidase family / aPHC family
   Dihydroceramide Day + H2O_c Day => Fatty acid Day + Sphinganine Day  (cytosol Day)

772. copper amine oxidase, putative
   Cadaverine Day + H2O_c Day + Oxygen_c Day => 5-Aminopentanal Day + H2O2 Day + NH3_c Day  (cytosol Day)
   Genes: AT2G42490 or AT3G43670 or AO1 [AT4G14940]

773. IAA-amino acid hydrolase 1 (ILR1)
   H2O_c Day + N-Cyclohexylformamide Day => Cyclohexylamine Day + Formate Day  (cytosol Day)
   Genes: ILR1 [AT3G02875] or ATCES1 [AT4G22330] or ILL1 [AT5G56650]

774. enoyl-CoA hydratase/isomerase family protein
   5-Carboxy-2-pentenoyl-CoA Day + H2O_c Day => (3S)-3-Hydroxyadipyl-CoA Day  (cytosol Day)
   Genes: MFP2 [AT3G06860] or ECHIA [AT4G16210] or AT4G16800 or AIM1 [AT4G29010]

775. naphthoate synthase, putative / dihydroxynaphthoic acid synthetase, putative / DHNA synthetase, putative
   2-Succinylbenzoyl-CoA Day <=> 1,4-Dihydroxy-2-naphthoyl-CoA Day + H2O_c Day  (cytosol Day)
   Genes: ECHID [AT1G60550]

776. phospholipase D alpha 2 / PLD alpha 2 (PLDALPHA2) (PLD2) / choline phosphatase 2
   H2O_c Day + O-1-Alk-1-enyl-2-acyl-sn-glycero-3-phosphoethanolamine Day => 2-Acyl-1-(1-alkenyl)-sn-glycero-3-phosphate Day + Ethanolamine Day  (cytosol Day)
   Genes: PLDEPSILON [AT1G55180] or PLDBETA1 [AT2G42010] or PLDP2 [AT3G05630] or PLDALPHA1 [AT3G15730] or PLDGAMMA3 [AT4G11840] or PLDGAMMA1 [AT4G11850] or PLDALPHA3 [AT5G25370]

777. Sucrose-6-phosphate phosphohydrolase
   H2O_c Day + Sucrose 6-phosphate Day => Orthophosphate_c Day + Sucrose_c Day  (cytosol Day)

778. alpha-D-Glucose 6-phosphate phosphohydrolase
   H2O_c Day + alpha-D-Glucose 6-phosphate_c Day => Orthophosphate_c Day + alpha-D-Glucose_c Day  (cytosol Day)

779. glucoamylase
   Dextrin Day + H2O_c Day => 2 alpha-D-Glucose_c Day  (cytosol Day)

780. xylan 1,4-beta-xylosidase
   1,4-beta-D-Xylan Day + H2O_c Day => D-Xylose_c Day  (cytosol Day)

781. phosphoserine phosphatase
   H2O_c Day + O-Phospho-L-serine Day => L-Serine_c Day + Orthophosphate_c Day  (cytosol Day)
   Genes: PSP [AT1G18640]

782. serine C-palmitoyltransferase, putative
   L-Serine_c Day + Palmitoyl-CoA Day => 3-Dehydrosphinganine Day + CO2_c Day + CoA_c Day  (cytosol Day)
   Genes: SPT1 [AT3G48780] or AT3G48790 or LCB2 [AT5G23670]

783. Sphinganine:NADP+ 3-oxidoreductase
   3-Dehydrosphinganine Day + H+_c Day + NADPH Day => NADP+ Day + Sphinganine Day  (cytosol Day)

784. short-chain dehydrogenase/reductase (SDR) family protein
   NADP+ Day + Retinol Day <=> H+_c Day + NADPH Day + Retinal Day  (cytosol Day)
   Genes: IBR1 [AT4G05530]

785. ent-kaurenoic acid hydroxylase, putative / cytochrome P450, putative
   H+_c Day + Kaur-16-en-18-oic acid Day + NADPH Day + Oxygen_c Day => H2O_c Day + NADP+ Day + ent-7alpha-Hydroxykaur-16-en-19-oic acid Day  (cytosol Day)
   Genes: KAO2 [AT2G32440]

786. 2-Isopropylmalate hydro-lyase
   (2S)-2-Isopropylmalate Day <=> 2-Isopropylmaleate Day + H2O_c Day  (cytosol Day)
   Genes: AT2G43090

787. 3-Isopropylmalate hydro-lyase
   (2R,3S)-3-Isopropylmalate Day <=> 2-Isopropylmaleate Day + H2O_c Day  (cytosol Day)
   Genes: AT2G43090 or IIL1 [AT4G13430]

788. L-Glutamate 5-semialdehyde:NAD+ oxidoreductase
   H2O_c Day + L-Glutamate 5-semialdehyde Day + NAD+ Day <=> H+_c Day + L-Glutamate_c Day + NADH Day  (cytosol Day)
   Genes: NF

789. ent-kaurenoic acid hydroxylase, putative / cytochrome P450, putative
   H+_c Day + NADPH Day + Oxygen_c Day + ent-7alpha-Hydroxykaur-16-en-19-oic acid Day => Gibberellin A12 aldehyde Day + 2 H2O_c Day + NADP+ Day  (cytosol Day)
   Genes: KAO2 [AT2G32440]

790. ent-kaurenoic acid hydroxylase, putative / cytochrome P450, putative
   Gibberellin A12 aldehyde Day + NADPH Day + Oxygen_c Day => Gibberellin A12 Day + H2O_c Day + NADP+ Day  (cytosol Day)
   Genes: KAO2 [AT2G32440]

791. gibberellin 20-oxidase
   2-Oxoglutarate_c Day + Gibberellin A12 Day + Oxygen_c Day => CO2_c Day + Gibberellin A15 open lactone Day + Succinate_c Day  (cytosol Day)
   Genes: GA20OX1 [AT4G25420] or GA20OX3 [AT5G07200] or GA20OX2 [AT5G51810]

792. gibberellin 20-oxidase
   2-Oxoglutarate_c Day + Gibberellin A15 open lactone Day + Oxygen_c Day => CO2_c Day + Gibberellin A24 Day + H2O_c Day + Succinate_c Day  (cytosol Day)
   Genes: GA20OX1 [AT4G25420] or GA20OX3 [AT5G07200] or GA20OX2 [AT5G51810]

793. gibberellin 20-oxidase
   Gibberellin A24 Day => CO2_c Day + Gibberellin A9 Day  (cytosol Day)
   Genes: GA20OX1 [AT4G25420] or GA20OX3 [AT5G07200] or GA20OX2 [AT5G51810]

794. gibberellin 3-beta-dioxygenase / gibberellin 3 beta-hydroxylase (GA4)
   2-Oxoglutarate_c Day + Gibberellin A9 Day + Oxygen_c Day => CO2_c Day + Gibberellin A4 Day + Succinate_c Day  (cytosol Day)
   Genes: GA3OX1 [AT1G15550] or GA3OX2 [AT1G80340]

795. gibberellin 2-oxidase / GA2-oxidase (GA2OX2)
   2-Oxoglutarate_c Day + Gibberellin A4 Day + Oxygen_c Day => CO2_c Day + Gibberellin A34 Day + Succinate_c Day  (cytosol Day)
   Genes: ATGA2OX1 [AT1G78440] or ATGA2OX3 [AT2G34555]

796. gibberellin 2-oxidase / GA2-oxidase (GA2OX2)
   2-Oxoglutarate_c Day + Gibberellin A9 Day + Oxygen_c Day => CO2_c Day + Gibberellin A51 Day + Succinate_c Day  (cytosol Day)
   Genes: ATGA2OX1 [AT1G78440] or ATGA2OX3 [AT2G34555]

797. N-Succinyl-LL-2,6-diaminoheptanedioate amidohydrolase
   H2O_c Day + N-Succinyl-LL-2,6-diaminoheptanedioate Day => LL-2,6-Diaminoheptanedioate Day + Succinate_c Day  (cytosol Day)

798. diaminopimelate epimerase family protein
   LL-2,6-Diaminoheptanedioate Day <=> meso-2,6-Diaminoheptanedioate Day  (cytosol Day)
   Genes: AT3G53580

799. diaminopimelate decarboxylase, putative / DAP carboxylase, putative
   meso-2,6-Diaminoheptanedioate Day => CO2_c Day + L-Lysine Day  (cytosol Day)
   Genes: AT3G14390 or AT5G11880

800. lysyl-tRNA synthetase, putative / lysine--tRNA ligase, putative
   ATP_c Day + L-Lysine Day + tRNA(Lys)_c Day => AMP_c Day + L-Lysyl-tRNA(Lys)_c Day + Pyrophosphate_c Day  (cytosol Day)
   Genes: ATKRS-1 [AT3G11710] or OVA5 [AT3G13490]

801. LKR (SACCHAROPINE DEHYDROGENASE)
   H2O_c Day + N6-(L-1,3-Dicarboxypropyl)-L-lysine Day + NAD+ Day <=> 2-Oxoglutarate_c Day + H+_c Day + L-Lysine Day + NADH Day  (cytosol Day)
   Genes: AT4G33150

802. leucoanthocyanidin dioxygenase, putative / anthocyanidin synthase, putative
   2-Oxoglutarate_c Day + Oxygen_c Day + cis-3,4-Leucopelargonidin Day => CO2_c Day + 2 H2O_c Day + Pelargonidin Day + Succinate_c Day  (cytosol Day)
   Genes: AT4G22870 or LDOX [AT4G22880]

803. L-Histidinol-phosphate phosphohydrolase
   H2O_c Day + L-Histidinol phosphate Day => L-Histidinol Day + Orthophosphate_c Day  (cytosol Day)

804. L-Histidinol:NAD+ oxidoreductase
   L-Histidinol Day + NAD+ Day => H+_c Day + L-Histidinal Day + NADH Day  (cytosol Day)
   Genes: HDH [AT5G63890]

805. ent-kaurenoic acid hydroxylase, putative / cytochrome P450, putative
   H+_c Day + NADPH Day + Oxygen_c Day + ent-7alpha-Hydroxykaur-16-en-19-oic acid Day => 6beta,7beta-Dihydroxykaurenoic acid Day + H2O_c Day + NADP+ Day  (cytosol Day)
   Genes: KAO2 [AT2G32440]

806. L-Histidinal:NAD+ oxidoreductase
   H2O_c Day + L-Histidinal Day + 2 NAD+ Day => H+_c Day + L-Histidine Day + 2 NADH Day  (cytosol Day)
   Genes: NF

807. cytochrome P450, putative
   H+_c Day + Oxygen_c Day + alpha-Pinene Day => H2O_c Day + Pinocarveol Day  (cytosol Day)
   Genes: CYP78A8 [AT1G01190] or CYP86A4 [AT1G01600] or CYP77B1 [AT1G11600] or CYP71A18 [AT1G11610] or CYP71B28 [AT1G13090] or CYP71B29 [AT1G13100] or CYP78A5 [AT1G13710] or CYP71A12 [AT2G30750] or CYP71A13 [AT2G30770] or LYC [AT3G10230] or CYP90D1 [AT3G13730] or CYP71B16 [AT3G26150] or CYP71B17 [AT3G26160] or CYP71B19 [AT3G26170] or CYP71B21 [AT3G26190] or CYP71B22 [AT3G26200] or CYP71B23 [AT3G26210] or CYP71B3 [AT3G26220] or CYP71B24 [AT3G26230] or CYP71B25 [AT3G26270] or CYP71B4 [AT3G26280] or CYP71B26 [AT3G26290] or CYP71B34 [AT3G26300] or CYP71B35 [AT3G26310] or CYP71B36 [AT3G26320] or PAD3 [AT3G26830] or BR6OX2 [AT3G30180] or CYP71B38 [AT3G44250] or BT2 [AT3G48360] or CYP76G1 [AT3G52970] or CYP71B5 [AT3G53280] or CYP71B30P [AT3G53290] or CYP71B31 [AT3G53300] or CYP94D2 [AT3G56630] or DES-1-LIKE [AT4G04930] or CYP71A19 [AT4G13290] or CYP71A20 [AT4G13310] or CYP705A2 [AT4G15350] or CYP705A3 [AT4G15360] or CYP82C4 [AT4G31940] or FAH1 [AT4G36220] or ROT3 [AT4G36380] or CYP81H1 [AT4G37310] or CYP81D5 [AT4G37320] or CYP81D4 [AT4G37330] or CYP81D3 [AT4G37340] or CYP81D2 [AT4G37360] or CYP81D8 [AT4G37370] or CYP81F3 [AT4G37400] or CYP81F4 [AT4G37410] or CYP91A2 [AT4G37430] or CYP84A4 [AT5G04330] or CYP77A9 [AT5G04630] or CYP77A4 [AT5G04660] or CPD [AT5G05690] or CYP78A7 [AT5G09970] or CYP86B1 [AT5G23190] or CYP71A15 [AT5G24950] or CYP71A14 [AT5G24960] or CYP71B11 [AT5G25120] or CYP71B12 [AT5G25130] or CYP71B13 [AT5G25140] or CYP71B14 [AT5G25180] or CYP81D1 [AT5G36220] or BR6OX1 [AT5G38970] or CYP71A16 [AT5G42590] or CYP96A4 [AT5G52320] or LUT2 [AT5G57030] or CYP81F2 [AT5G57220] or CYP71B10 [AT5G57260] or CYP86A1 [AT5G58860]

808. fatty-acid synthase
   (R)-3-Hydroxyhexanoyl-[acp] Day <=> H2O_c Day + trans-Hex-2-enoyl-[acp] Day  (cytosol Day)
   Genes: NF

809. fatty-acid synthase
   (3R)-3-Hydroxyoctanoyl-[acyl-carrier protein] Day <=> H2O_c Day + trans-Oct-2-enoyl-[acp] Day  (cytosol Day)

810. fatty-acid synthase
   (3R)-3-Hydroxydecanoyl-[acyl-carrier protein] Day <=> H2O_c Day + trans-Dec-2-enoyl-[acp] Day  (cytosol Day)

811. fatty-acid synthase
   (R)-3-Hydroxydodecanoyl-[acp] Day <=> H2O_c Day + trans-Dodec-2-enoyl-[acp] Day  (cytosol Day)

812. fatty-acid synthase
   (3R)-3-Hydroxytetradecanoyl-[acyl-carrier protein] Day <=> H2O_c Day + trans-Tetradec-2-enoyl-[acp] Day  (cytosol Day)

813. fatty-acid synthase
   (3R)-3-Hydroxypalmitoyl-[acyl-carrier protein] Day <=> H2O_c Day + trans-Hexadec-2-enoyl-[acp] Day  (cytosol Day)

814. Oleoyl-[acyl-carrier-protein] hydrolase
   H2O_c Day + Hexadecanoyl-[acp] Day <=> Hexadecanoic acid Day  (cytosol Day)

815. LL-diaminopimelate aminotransferase
   2-Oxoglutarate_c Day + LL-2,6-Diaminoheptanedioate Day <=> 2,3,4,5-Tetrahydrodipicolinate Day + H2O_c Day + L-Glutamate_c Day  (cytosol Day)
   Genes: AGD2 [AT4G33680]

816. R04162_c_Day
   2-Acyl-1-alkyl-sn-glycero-3-phosphate Day + H2O_c Day => 1-Alkyl-2-acylglycerol Day + Orthophosphate_c Day  (cytosol Day)

817. inosine triphosphate pyrophosphatase, putative, HAM1 family protein
   H2O_c Day + UTP_c Day => Pyrophosphate_c Day + UMP Day  (cytosol Day)
   Genes: AT4G13720

818. inosine triphosphate pyrophosphatase, putative, HAM1 family protein
   H2O_c Day + ITP Day => IMP Day + Pyrophosphate_c Day  (cytosol Day)
   Genes: AT4G13720

819. inosine triphosphate pyrophosphatase, putative, HAM1 family protein
   H2O_c Day + dGTP_c Day => Pyrophosphate_c Day + dGMP Day  (cytosol Day)
   Genes: AT4G13720

820. inosine triphosphate pyrophosphatase, putative, HAM1 family protein
   H2O_c Day + dITP Day => 2'-Deoxyinosine 5'-phosphate Day + Pyrophosphate_c Day  (cytosol Day)
   Genes: AT4G13720

821. inosine triphosphate pyrophosphatase, putative, HAM1 family protein
   GTP_c Day + H2O_c Day => GMP Day + Pyrophosphate_c Day  (cytosol Day)
   Genes: AT4G13720

822. inosine triphosphate pyrophosphatase, putative, HAM1 family protein
   H2O_c Day + XTP Day => Pyrophosphate_c Day + Xanthosine 5'-phosphate Day  (cytosol Day)
   Genes: AT4G13720

823. LKR (SACCHAROPINE DEHYDROGENASE)
   H2O_c Day + N6-(L-1,3-Dicarboxypropyl)-L-lysine Day + NAD+ Day <=> H+_c Day + L-2-Aminoadipate 6-semialdehyde Day + L-Glutamate_c Day + NADH Day  (cytosol Day)
   Genes: AT4G33150

824. cytochrome P450 75A5 / flavonoid 3'-monooxygenase / flavonoid 3'-hydroxylase (F3'H) (F3'5'H) (TT7)
   Apigenin Day + H+_c Day + NADPH Day + Oxygen_c Day => H2O_c Day + Luteolin Day + NADP+ Day  (cytosol Day)
   Genes: TT7 [AT5G07990]

825. GTP cyclohydrolase I
   GTP_c Day + H2O_c Day => Formamidopyrimidine nucleoside triphosphate Day  (cytosol Day)
   Genes: AT3G07270

826. GTP cyclohydrolase I
   Formamidopyrimidine nucleoside triphosphate Day + H2O_c Day => 2,5-Diaminopyrimidine nucleoside triphosphate Day + Formate Day  (cytosol Day)
   Genes: AT3G07270

827. GTP cyclohydrolase I
   2,5-Diaminopyrimidine nucleoside triphosphate Day => 2,5-Diamino-6-(5'-triphosphoryl-3',4'-trihydroxy-2'-oxopentyl)-amino-4-oxopyrimidine Day  (cytosol Day)
   Genes: AT3G07270

828. GTP cyclohydrolase I
   2,5-Diamino-6-(5'-triphosphoryl-3',4'-trihydroxy-2'-oxopentyl)-amino-4-oxopyrimidine Day => 2-Amino-4-hydroxy-6-(erythro-1,2,3-trihydroxypropyl)dihydropteridine triphosphate Day + H2O_c Day  (cytosol Day)
   Genes: AT3G07270

829. R00103_c_Day
   H2O_c Day + NAD+ Day => AMP_c Day + Nicotinamide D-ribonucleotide Day  (cytosol Day)

830. phosphodiesterase 1A, calmodulin-dependent  (homodimer)
   3',5'-Cyclic AMP Day + H2O_c Day => AMP_c Day  (cytosol Day)

831. apyrase
   GDP Day + H2O_c Day => GMP Day + Orthophosphate_c Day  (cytosol Day)
   Genes: APY1 [AT3G04080] or APY2 [AT5G18280]

832. apyrase
   GTP_c Day + H2O_c Day => GDP Day + Orthophosphate_c Day  (cytosol Day)
   Genes: APY1 [AT3G04080] or APY2 [AT5G18280]

833. ectonucleotide pyrophosphatase/phosphodiesterase 1
   3'-Phosphoadenylyl sulfate Day + H2O_c Day => Adenosine 3',5'-bisphosphate Day + Sulfate_c Day  (cytosol Day)

834. apyrase
   H2O_c Day + ITP Day => IDP Day + Orthophosphate_c Day  (cytosol Day)
   Genes: APY1 [AT3G04080] or APY2 [AT5G18280]

835. ADP-ribose pyrophosphatase
   ADP-ribose Day + H2O_c Day => AMP_c Day + D-Ribose 5-phosphate Day  (cytosol Day)
   Genes: NUDT6 [AT2G04450]

836. bis(5'-nucleosidyl)-tetraphosphatase
   H2O_c Day + P1,P4-Bis(5'-guanosyl) tetraphosphate Day => GMP Day + GTP_c Day  (cytosol Day)
   Genes: NUDX25 [AT1G30110] or NUDX26 [AT3G10620] or NUDX27 [AT5G06340]

837. RelA/SpoT protein, putative (RSH1)
   ATP_c Day + GTP_c Day => AMP_c Day + Guanosine 3'-diphosphate 5'-triphosphate Day  (cytosol Day)

838. adenylate cyclase 6
   GTP_c Day => 3',5'-Cyclic GMP Day + Pyrophosphate_c Day  (cytosol Day)
   Genes: AT2G11890

839. 3',5'-cyclic-nucleotide phosphodiesterase
   3',5'-Cyclic GMP Day + H2O_c Day => GMP Day  (cytosol Day)

840. R00517_c_Day
   Cytidine Day + GTP_c Day => CMP Day + GDP Day  (cytosol Day)

841. Inosine ribohydrolase
   H2O_c Day + Inosine Day => D-Ribose Day + Hypoxanthine Day  (cytosol Day)

842. allantoicase
   Allantoate Day + H2O_c Day => Urea Day + (-)-Ureidoglycolate Day  (cytosol Day)

843. Ureidoglycolate urea-lyase
   (-)-Ureidoglycolate Day => Glyoxylate Day + Urea Day  (cytosol Day)

844. (S)(+)-Allantoin amidohydrolase
   H2O_c Day + (S)(+)-Allantoin Day => Allantoate Day  (cytosol Day)
   Genes: ALN [AT4G04955]

845. bis(5'-nucleosidyl)-tetraphosphatase
   H2O_c Day + P1,P4-Bis(5'-xanthosyl) tetraphosphate Day => XTP Day + Xanthosine 5'-phosphate Day  (cytosol Day)

846. enoyl-CoA hydratase/isomerase family protein
   H2O_c Day + (2E)-5-Methylhexa-2,4-dienoyl-CoA Day => 3-Hydroxy-5-methylhex-4-enoyl-CoA Day  (cytosol Day)
   Genes: ECHIA [AT4G16210] or AT4G16800

847. dienelactone hydrolase family protein
   5-Fluoromuconolactone Day + H2O_c Day => 2-Maleylacetate Day + Hydrofluoric acid Day  (cytosol Day)
   Genes: AT2G32520

848. dienelactone hydrolase family protein
   4-Fluoromuconolactone Day + H2O_c Day => 2-Maleylacetate Day + Hydrofluoric acid Day  (cytosol Day)
   Genes: AT2G32520

849. FATB (FATTY ACYL-ACP THIOESTERASES B); acyl carrier/ acyl-ACP thioesterase
   H2O_c Day + Octanoyl-[acp] Day => Octanoic acid Day  (cytosol Day)
   Genes: FATB [AT1G08510]

850. FATB (FATTY ACYL-ACP THIOESTERASES B); acyl carrier/ acyl-ACP thioesterase
   Decanoyl-[acp] Day + H2O_c Day => Decanoic acid Day  (cytosol Day)
   Genes: FATB [AT1G08510]

851. FATB (FATTY ACYL-ACP THIOESTERASES B); acyl carrier/ acyl-ACP thioesterase
   H2O_c Day + Tetradecanoyl-[acp] Day => Tetradecanoic acid Day  (cytosol Day)
   Genes: FATB [AT1G08510]

852. FATB (FATTY ACYL-ACP THIOESTERASES B); acyl carrier/ acyl-ACP thioesterase
   H2O_c Day + Hexadecenoyl-[acyl-carrier protein] Day => (9Z)-Hexadecenoic acid Day  (cytosol Day)
   Genes: FATB [AT1G08510] or FaTA [AT3G25110]

853. FATB (FATTY ACYL-ACP THIOESTERASES B); acyl carrier/ acyl-ACP thioesterase
   H2O_c Day + Octadecanoyl-[acyl-carrier protein] Day => Octadecanoic acid Day  (cytosol Day)
   Genes: FATB [AT1G08510] or FaTA [AT3G25110]

854. acyl-CoA thioesterase family protein
   H2O_c Day + Stearoyl-CoA Day => CoA_c Day + Octadecanoic acid Day  (cytosol Day)
   Genes: AT1G01710

855. acyl-CoA thioesterase family protein
   Eicosanoyl-CoA Day + H2O_c Day => CoA_c Day + Icosanoic acid Day  (cytosol Day)
   Genes: AT1G01710

856. acyl-CoA thioesterase family protein
   H2O_c Day + Oleoyl-CoA Day => CoA_c Day + (9Z)-Octadecenoic acid Day  (cytosol Day)
   Genes: AT1G01710

857. acyl-CoA thioesterase family protein
   H2O_c Day + Linoleoyl-CoA Day => CoA_c Day + Linoleate Day  (cytosol Day)
   Genes: AT1G01710

858. acyl-CoA thioesterase family protein
   H2O_c Day + (9Z,12Z,15Z)-Octadecatrienoyl-CoA Day => CoA_c Day + (9Z,12Z,15Z)-Octadecatrienoic acid Day  (cytosol Day)
   Genes: AT1G01710

859. LOX3 (Lipoxygenase 3); iron ion binding / lipoxygenase/ metal ion binding / oxidoreductase, acting on single donors with incorporation of molecular oxygen, incorporation of two atoms of oxygen
   Oxygen_c Day + (9Z,12Z,15Z)-Octadecatrienoic acid Day => 9(S)-HPOT Day  (cytosol Day)
   Genes: LOX3 [AT1G17420] or LOX1 [AT1G55020] or LOX6 [AT1G67560] or LOX4 [AT1G72520] or LOX5 [AT3G22400] or LOX2 [AT3G45140]

860. AOS (ALLENE OXIDE SYNTHASE); hydro-lyase/ oxygen binding
   9(S)-HPOT Day => 9,10-EOT Day + H2O_c Day  (cytosol Day)
   Genes: AOS [AT5G42650]

861. acyl-CoA thioesterase family protein
   H2O_c Day + (5Z,8Z,11Z,14Z,17Z)-Icosapentaenoyl-CoA Day => CoA_c Day + (5Z,8Z,11Z,14Z,17Z)-Icosapentaenoic acid Day  (cytosol Day)
   Genes: AT1G01710

862. acyl-CoA thioesterase family protein
   H2O_c Day + (4Z,7Z,10Z,13Z,16Z,19Z)-Docosahexaenoyl-CoA Day => CoA_c Day + (4Z,7Z,10Z,13Z,16Z,19Z)-Docosahexaenoic acid Day  (cytosol Day)
   Genes: AT1G01710

863. acyl-CoA thioesterase family protein
   H2O_c Day + gamma-Linolenoyl-CoA Day => CoA_c Day + (6Z,9Z,12Z)-Octadecatrienoic acid Day  (cytosol Day)
   Genes: AT1G01710

864. acyl-CoA thioesterase family protein
   8,11,14-Eicosatrienoyl-CoA Day + H2O_c Day => CoA_c Day + (8Z,11Z,14Z)-Icosatrienoic acid Day  (cytosol Day)
   Genes: AT1G01710

865. acyl-CoA thioesterase family protein
   Arachidonyl-CoA Day + H2O_c Day => CoA_c Day + (5Z,8Z,11Z,14Z)-Icosatetraenoic acid Day  (cytosol Day)
   Genes: AT1G01710

866. acyl-CoA thioesterase family protein
   Docosanoyl-CoA Day + H2O_c Day => CoA_c Day + Docosanoic acid Day  (cytosol Day)
   Genes: AT4G00520

867. acyl-CoA thioesterase family protein
   H2O_c Day + Tetracosanoyl-CoA Day => CoA_c Day + Tetracosanoic acid Day  (cytosol Day)
   Genes: AT4G00520

868. acyl-CoA thioesterase family protein
   H2O_c Day + Icosenoyl-CoA Day => CoA_c Day + Icosenoic acid Day  (cytosol Day)
   Genes: AT4G00520

869. acyl-CoA thioesterase family protein
   Docosenoyl-CoA Day + H2O_c Day => CoA_c Day + (13Z)-Docosenoic acid Day  (cytosol Day)
   Genes: AT4G00520

870. acyl-CoA thioesterase family protein
   H2O_c Day + Tetracosenoyl-CoA Day => CoA_c Day + (15Z)-Tetracosenoic acid Day  (cytosol Day)
   Genes: AT4G00520

871. acyl-CoA thioesterase family protein
   H2O_c Day + (7Z,10Z,13Z,16Z,19Z)-Docosapentaenoyl-CoA Day => CoA_c Day + (7Z,10Z,13Z,16Z,19Z)-Docosa-7,10,13,16,19-pentaenoic acid Day  (cytosol Day)
   Genes: AT4G00520

872. acyl-CoA thioesterase family protein
   H2O_c Day + (11Z,14Z)-Icosadienoyl-CoA Day => CoA_c Day + Icosadienoic acid Day  (cytosol Day)
   Genes: AT4G00520

873. acyl-CoA thioesterase family protein
   H2O_c Day + (7Z,10Z,13Z,16Z)-Docosatetraenoyl-CoA Day => 7,10,13,16-Docosatetraenoic acid Day + CoA_c Day  (cytosol Day)
   Genes: AT4G00520

874. acyl-CoA thioesterase family protein
   H2O_c Day + (11Z,14Z,17Z)-Icosatrienoyl-CoA Day => CoA_c Day + Icosatrienoic acid Day  (cytosol Day)
   Genes: AT4G00520

875. CDA1 (CYTIDINE DEAMINASE 1)
   5'-Deoxy-5-fluorocytidine Day + H2O_c Day => 5'-Deoxy-5-fluorouridine Day + NH3_c Day  (cytosol Day)
   Genes: CDA1 [AT2G19570]

876. dihydropyrimidinase / DHPase / dihydropyrimidine amidohydrolase / hydantoinase (PYD2)
   5,6-Dihydro-5-fluorouracil Day + H2O_c Day => alpha-Fluoro-beta-ureidopropionic acid Day  (cytosol Day)
   Genes: PYD2 [AT5G12200]

877. BETA-UP (BETA-UREIDOPROPIONASE); beta-ureidopropionase
   H2O_c Day + alpha-Fluoro-beta-ureidopropionic acid Day => CO2_c Day + NH3_c Day + alpha-Fluoro-beta-alanine Day  (cytosol Day)
   Genes: BETA-UP [AT5G64370]

878. ATXDH1 (XANTHINE DEHYDROGENASE 1); xanthine dehydrogenase
   6-Mercaptopurin Day + 2 H2O_c Day + 2 Oxygen_c Day => 6-Thiourate Day + 2 H2O2 Day  (cytosol Day)
   Genes: XDH1 [AT4G34890]

879. inosine-5'-monophosphate dehydrogenase, putative
   6-Thioinosine 5'-monophosphate Day + H2O_c Day + NAD+ Day => 6-Thioxanthine 5'-monophosphate Day + H+_c Day + NADH Day  (cytosol Day)
   Genes: AT1G16350 or AT1G79470

880. GMP synthase (glutamine-hydrolyzing), putative / glutamine amidotransferase, putative
   6-Thioxanthine 5'-monophosphate Day + ATP_c Day + H2O_c Day + L-Glutamine_c Day => 6-Thioguanosine monophosphate Day + AMP_c Day + L-Glutamate_c Day + Pyrophosphate_c Day  (cytosol Day)
   Genes: AT1G63660

881. phosphoserine aminotransferase, putative
   2-Oxoglutarate_c Day + O-Phospho-4-hydroxy-L-threonine Day <=> 2-Oxo-3-hydroxy-4-phosphobutanoate Day + L-Glutamate_c Day  (cytosol Day)
   Genes: AT2G17630 or PSAT [AT4G35630]

882. glutamate-tRNA ligase (glutamyl-tRNA synthetase) (GluRS), putative
   ATP_c Day + L-Glutamate_c Day + tRNA(Glu)_c Day => AMP_c Day + L-Glutamyl-tRNA(Glu)_c Day + Pyrophosphate_c Day  (cytosol Day)

883. aminotransferase, putative
   4-Methylthio-2-oxobutanoic acid Day + L-Glutamate_c Day => 2-Oxoglutarate_c Day + L-Methionine Day  (cytosol Day)

884. naringenin 3-dioxygenase / flavanone 3-hydroxylase (F3H)
   2-Oxoglutarate_c Day + Oxygen_c Day + Pentahydroxyflavanone Day => CO2_c Day + Dihydromyricetin Day + Succinate_c Day  (cytosol Day)
   Genes: F3H [AT3G51240]

885. flavonol synthase 1 (FLS1)
   2-Oxoglutarate_c Day + Dihydromyricetin Day + Oxygen_c Day => CO2_c Day + H2O_c Day + Myricetin Day + Succinate_c Day  (cytosol Day)
   Genes: FLS1 [AT5G08640] or FLS3 [AT5G63590]

886. inosine triphosphate pyrophosphatase, putative / HAM1 family protein
   6-Mercaptopurine ribonucleoside triphosphate Day + H2O_c Day => 6-Thioinosine 5'-monophosphate Day + Pyrophosphate_c Day  (cytosol Day)
   Genes: AT4G13720

887. acyl-CoA thioesterase family protein
   H2O_c Day + (13Z,16Z)-Docosadi-13,16-enoyl-CoA Day => 13,16-Docosadienoic acid Day + CoA_c Day  (cytosol Day)
   Genes: AT4G00520

888. PGA4 (POLYGALACTURONASE 4); polygalacturonase
   Digalacturonate Day + H2O_c Day => 2 D-Galacturonate Day  (cytosol Day)
   Genes: PGA4 [AT1G02790] or AT3G07850

889. ALDH2C4 (REDUCED EPIDERMAL FLUORESCENCE1); 3-chloroallyl aldehyde dehydrogenase/ aldehyde dehydrogenase (NAD)  [SP:sp:AL2C4_ARATH]
   H2O_c Day + NAD+ Day + Sinapoyl aldehyde Day => H+_c Day + NADH Day + Sinapate Day  (cytosol Day)
   Genes: ALDH2C4 [AT3G24503]

890. cytochrome P450 75A5 / flavonoid 3'-monooxygenase / flavonoid 3'-hydroxylase (F3'H) (F3'5'H) (TT7)
   H+_c Day + Kaempferol Day + NADPH Day + Oxygen_c Day => H2O_c Day + NADP+ Day + Quercetin Day  (cytosol Day)
   Genes: TT7 [AT5G07990]

891. ALDH2C4 (REDUCED EPIDERMAL FLUORESCENCE1); 3-chloroallyl aldehyde dehydrogenase/ aldehyde dehydrogenase (NAD)  [SP:sp:AL2C4_ARATH]
   H2O_c Day + NADP+ Day + Sinapoyl aldehyde Day => H+_c Day + NADPH Day + Sinapate Day  (cytosol Day)
   Genes: ALDH2C4 [AT3G24503]

892. dihydroflavonol 4-reductase (dihydrokaempferol 4-reductase) (DFR)
   H+_c Day + NADPH Day + Naringenin Day => Apiforol Day + NADP+ Day  (cytosol Day)

893. short-chain dehydrogenase/reductase (SDR) family protein
   9-cis-Retinol Day + NADP+ Day <=> 9-cis-Retinal Day + H+_c Day + NADPH Day  (cytosol Day)
   Genes: IBR1 [AT4G05530]

894. alcohol dehydrogenase, putative
   Chloral hydrate Day + H+_c Day + NADH Day => H2O_c Day + NAD+ Day + Trichloroethanol Day  (cytosol Day)
   Genes: AT1G22430 or AT1G22440 or AT5G42250 or HOT5 [AT5G43940]

895. BGAL2 (beta-galactosidase 2); beta-galactosidase
   G13032 Day + H2O_c Day => D-Galactose Day + G06780 Day  (cytosol Day)
   Genes: BGAL2 [AT3G52840] or AT3G54440

896. ATHEX3/HEXO2 (BETA-HEXOSAMINIDASE 2); beta-N-acetylhexosaminidase/ hexosaminidase/ hydrolase, hydrolyzing O-glycosyl compounds
   G06780 Day + H2O_c Day => G08421 Day + N-Acetyl-D-galactosamine Day  (cytosol Day)
   Genes: HEXO2 [AT1G05590] or HEXO1 [AT3G55260]

897. ATHEX3/HEXO2 (BETA-HEXOSAMINIDASE 2); beta-N-acetylhexosaminidase/ hexosaminidase/ hydrolase, hydrolyzing O-glycosyl compounds
   G13033 Day + H2O_c Day => G08421 Day + N-Acetyl-D-galactosamine Day  (cytosol Day)
   Genes: HEXO2 [AT1G05590] or HEXO1 [AT3G55260]

898. alpha-N-acetylglucosaminidase family / NAGLU family
   G13038 Day + H2O_c Day => G13039 Day + N-Acetyl-D-glucosamine Day  (cytosol Day)
   Genes: CYL1 [AT5G13690]

899. NIT2 (NITRILASE 2)
   2 H2O_c Day + Phenylacetonitrile Day => NH3_c Day + Phenylacetic acid Day  (cytosol Day)
   Genes: NIT2 [AT3G44300] or NIT3 [AT3G44320] or NIT4 [AT5G22300]

900. ATXDH1 (XANTHINE DEHYDROGENASE 1); xanthine dehydrogenase
   1-Methylxanthine Day + H2O_c Day + Oxygen_c Day => 1-Methyluric acid Day + H2O2 Day  (cytosol Day)
   Genes: XDH1 [AT4G34890]

901. ATXDH1 (XANTHINE DEHYDROGENASE 1); xanthine dehydrogenase
   1,7-Dimethylxanthine Day + H2O_c Day + Oxygen_c Day => 1,7-Dimethyluric acid Day + H2O2 Day  (cytosol Day)
   Genes: XDH1 [AT4G34890]

902. ATXDH1 (XANTHINE DEHYDROGENASE 1); xanthine dehydrogenase
   H2O_c Day + Oxygen_c Day + Theobromine Day => 3,7-Dimethyluric acid Day + H2O2 Day  (cytosol Day)
   Genes: XDH1 [AT4G34890]

903. ATXDH1 (XANTHINE DEHYDROGENASE 1); xanthine dehydrogenase
   7-Methylxanthine Day + H2O_c Day + Oxygen_c Day => 7-Methyluric acid Day + H2O2 Day  (cytosol Day)
   Genes: XDH1 [AT4G34890]

904. uricase / urate oxidase / nodulin 35, putative
   1,3,7-Trimethyluric acid Day + 2 H2O_c Day + Oxygen_c Day => 3,6,8-Trimethylallantoin Day + CO2_c Day + H2O2 Day  (cytosol Day)
   Genes: AT2G26230

905. R00159_c_Day
   H2O_c Day + UTP_c Day => Orthophosphate_c Day + UDP Day  (cytosol Day)

906. R00514_c_Day
   CDP Day + H2O_c Day => CMP Day + Orthophosphate_c Day  (cytosol Day)

907. R00569_c_Day
   CTP_c Day + H2O_c Day => CDP Day + Orthophosphate_c Day  (cytosol Day)

908. ribonucleoside-diphosphate reductase small chain, putative / ribonucleotide reductase, putative
   CDP Day + Thioredoxin Day => H2O_c Day + Oxidized thioredoxin Day + dCDP Day  (cytosol Day)
   Genes: RNR1 [AT2G21790] or RNR2A [AT3G23580] or TSO2 [AT3G27060]

909. R02095_c_Day
   H2O_c Day + dTTP_c Day => Orthophosphate_c Day + dTDP Day  (cytosol Day)

910. short-chain dehydrogenase/reductase (SDR) family protein
   Corticosterone Day + NAD+ Day => 11-Dehydrocorticosterone Day + H+_c Day + NADH Day  (cytosol Day)
   Genes: HSD2 [AT3G47350]

911. ferulate-5-hydroxylase
   Ferulate Day + H+_c Day + NADPH Day + Oxygen_c Day => 5-Hydroxyferulate Day + H2O_c Day + NADP+ Day  (cytosol Day)
   Genes: CYP98A8 [AT1G74540] or CYP98A9 [AT1G74550] or CYP98A3 [AT2G40890] or AT3G24200 or DWF4 [AT3G50660] or BETA-OHASE 1 [AT4G25700] or FAH1 [AT4G36220] or CYP84A4 [AT5G04330] or BETA-OHASE 2 [AT5G52570]

912. S-Adenosyl-L-methionine:3,4-dihydroxy-trans-cinnamate 3-O-methyltransferase
   5-Hydroxyferulate Day + S-Adenosyl-L-methionine Day => S-Adenosyl-L-homocysteine Day + Sinapate Day  (cytosol Day)

913. R01415_c_Day
   5,6-Dihydrothymine Day + NADP+ Day <=> H+_c Day + NADPH Day + Thymine Day  (cytosol Day)

914. DWF1 (DIMINUTO 1), catalytic
   Desmosterol Day + H+_c Day + NADPH Day => Cholesterol Day + NADP+ Day  (cytosol Day)
   Genes: DWF1 [AT3G19820]

915. geranylgeranyl reductase
   Geranylgeranyl diphosphate Day + 3 H+_c Day + 3 NADPH Day => 3 NADP+ Day + Phytyl diphosphate Day  (cytosol Day)
   Genes: AT1G74470

916. UbiA prenyltransferase family protein
   1,4-Dihydroxy-2-naphthoate Day + Phytyl diphosphate Day => 2-Phytyl-1,4-naphthoquinone Day + CO2_c Day + Pyrophosphate_c Day  (cytosol Day)
   Genes: SPS2 [AT1G17050] or ABC4 [AT1G60600] or SPS1 [AT1G78510] or COS1 [AT2G44050] or COX10 [AT2G44520]

917. UbiE/COQ5 methyltransferase family protein
   2-Phytyl-1,4-naphthoquinone Day + S-Adenosyl-L-methionine Day => Phylloquinone Day + S-Adenosyl-L-homocysteine Day  (cytosol Day)
   Genes: AT1G50000 or PRMT1A [AT2G19670] or DIM1A [AT2G47420] or AT3G13180 or PRMT6 [AT3G20020] or AT3G27180 or PRMT7 [AT4G16570] or PRMT11 [AT4G29510] or AT5G57300 or DIM1B [AT5G66360]

918. HPT1 (HOMOGENTISATE PHYTYLTRANSFERASE 1); prenyltransferase  [SP:Q8VWJ1_ARATH]
   Homogentisate Day + Phytyl diphosphate Day => 2-Methyl-6-phytylquinol Day + CO2_c Day + Pyrophosphate_c Day  (cytosol Day)
   Genes: HPT1 [AT2G18950]

919. VTE1 (VITAMIN E DEFICIENT 1)  [SP:Q0WW11_ARATH TOCC_ARATH]
   2-Methyl-6-phytylquinol Day => delta-Tocopherol Day  (cytosol Day)
   Genes: VTE1 [AT4G32770]

920. G-TMT (GAMMA-TOCOPHEROL METHYLTRANSFERASE)
   S-Adenosyl-L-methionine Day + delta-Tocopherol Day => S-Adenosyl-L-homocysteine Day + beta-Tocopherol Day  (cytosol Day)
   Genes: G-TMT [AT1G64970]

921. alcohol dehydrogenase, putative
   NAD+ Day + Retinol Day <=> H+_c Day + NADH Day + Retinal Day  (cytosol Day)
   Genes: AT1G22430 or AT1G22440 or AT1G32780 or AT1G64710 or ADH1 [AT1G77120] or IBR1 [AT4G05530] or AT5G42250 or HOT5 [AT5G43940]

922. TT7 (TRANSPARENT TESTA 7); flavonoid 3'-monooxygenase/ oxygen binding
   H+_c Day + Liquiritigenin Day + NADPH Day + Oxygen_c Day => Butin Day + H2O_c Day + NADP+ Day  (cytosol Day)
   Genes: TT7 [AT5G07990]

923. F3H (TRANSPARENT TESTA 6); naringenin 3-dioxygenase
   2-Oxoglutarate_c Day + Butin Day + Oxygen_c Day => CO2_c Day + Fustin Day + Succinate_c Day  (cytosol Day)
   Genes: F3H [AT3G51240]

924. DFR (DIHYDROFLAVONOL 4-REDUCTASE); dihydrokaempferol 4-reductase
   Fustin Day + H+_c Day + NADPH Day => Fisetinidol-4beta-ol Day + NADP+ Day  (cytosol Day)
   Genes: DFR [AT5G42800]

925. TT7 (TRANSPARENT TESTA 7); flavonoid 3'-monooxygenase/ oxygen binding
   Garbanzol Day + H+_c Day + NADPH Day + Oxygen_c Day => Fustin Day + H2O_c Day + NADP+ Day  (cytosol Day)
   Genes: TT7 [AT5G07990]

926. flavin-containing monooxygenase family protein / FMO family protein
   H+_c Day + NADPH Day + Oxygen_c Day + Tamoxifen Day => H2O_c Day + NADP+ Day + Tamoxifen N-oxide Day  (cytosol Day)
   Genes: FMO [AT1G12200]

927. alcohol dehydrogenase, putative
   Aldophosphamide Day + H+_c Day + NADH Day => Alcophosphamide Day + NAD+ Day  (cytosol Day)
   Genes: AT1G22430 or AT1G22440 or AT1G32780 or AT1G64710 or ADH1 [AT1G77120] or AT5G42250 or HOT5 [AT5G43940]

928. enoyl-[acyl-carrier protein] reductase [NADH], chloroplast, putative / NADH-dependent enoyl-ACP reductase, putative
   Dodecanoyl-[acyl-carrier protein] Day + NAD+ Day <=> NADH Day + trans-Dodec-2-enoyl-[acp] Day  (cytosol Day)

929. alcohol dehydrogenase, putative
   3,4-Dihydroxyphenylethyleneglycol Day + NAD+ Day <=> 3,4-Dihydroxymandelaldehyde Day + NADH Day  (cytosol Day)
   Genes: AT1G22430 or AT1G22440 or AT5G42250 or HOT5 [AT5G43940]

930. enoyl-[acyl-carrier protein] reductase [NADH], chloroplast, putative / NADH-dependent enoyl-ACP reductase, putative
   Hexanoyl-[acp] Day + NAD+ Day <=> NADH Day + trans-Hex-2-enoyl-[acp] Day  (cytosol Day)

931. enoyl-[acyl-carrier protein] reductase [NADH], chloroplast, putative / NADH-dependent enoyl-ACP reductase, putative
   NAD+ Day + Octanoyl-[acp] Day <=> NADH Day + trans-Oct-2-enoyl-[acp] Day  (cytosol Day)

932. enoyl-[acyl-carrier protein] reductase [NADH], chloroplast, putative / NADH-dependent enoyl-ACP reductase, putative
   Decanoyl-[acp] Day + NAD+ Day <=> NADH Day + trans-Dec-2-enoyl-[acp] Day  (cytosol Day)

933. enoyl-[acyl-carrier protein] reductase [NADH], chloroplast, putative / NADH-dependent enoyl-ACP reductase, putative
   NAD+ Day + Tetradecanoyl-[acp] Day <=> NADH Day + trans-Tetradec-2-enoyl-[acp] Day  (cytosol Day)

934. enoyl-[acyl-carrier protein] reductase [NADH], chloroplast, putative / NADH-dependent enoyl-ACP reductase, putative
   Hexadecanoyl-[acp] Day + NAD+ Day <=> NADH Day + trans-Hexadec-2-enoyl-[acp] Day  (cytosol Day)

935. MOD1 (MOSAIC DEATH 1); enoyl-[acyl-carrier-protein] reductase (NADH)/ oxidoreductase
   H+_c Day + NADH Day + (2E)-Octadecenoyl-[acp] Day <=> NAD+ Day + Octadecanoyl-[acyl-carrier protein] Day  (cytosol Day)
   Genes: MOD1 [AT2G05990] or CER10 [AT3G55360]

936. short-chain dehydrogenase/reductase (SDR) family protein
   11beta-Hydroxyandrost-4-ene-3,17-dione Day + NAD+ Day => Adrenosterone Day + H+_c Day + NADH Day  (cytosol Day)
   Genes: HSD2 [AT3G47350]

937. FK (FACKEL); delta14-sterol reductase
   4alpha-Methyl-5alpha-ergosta-8,14,24(28)-trien-3beta-ol Day + H+_c Day + NADPH Day => 4alpha-Methylfecosterol Day + NADP+ Day  (cytosol Day)
   Genes: FK [AT3G52940]

938. HYD1 (Hydra 1)
   4alpha-Methylfecosterol Day => 24-Methylene lophenol Day  (cytosol Day)
   Genes: HYD1 [AT1G20050]

939. DWF1 (DIMINUTO 1); catalytic
   H+_c Day + Isofucosterol Day + NADPH Day => NADP+ Day + Sitosterol Day  (cytosol Day)
   Genes: DWF1 [AT3G19820]

940. CYP710A3 (cytochrome P450, family 710, subfamily A, polypeptide 3); oxygen binding  [SP:Q9ZV29_ARATH]
   Sitosterol Day => Stigmasterol Day  (cytosol Day)
   Genes: CYP710A3 [AT2G28850] or CYP710A4 [AT2G28860] or CYP710A2 [AT2G34490] or CYP710A1 [AT2G34500]